Pathway: Methane metabolism - Leifsonia sp. ZF2019
KEGG pathway leiz00680
Organism: Leifsonia sp. ZF2019 (Prokaryotes > Bacteria > Actinomycetota > Leifsonia)
Derived from the reference map by orthology, which does not show that the pathway is active here.
Only part of this genome's gene assignments is listed here.
Class: Metabolism > Energy metabolism

Methane is metabolized principally by methanotrophs and methanogens in the global carbon cycle. Methanotrophs consume methane as the only source of carbon, while methanogens produce methane as a metabolic byproduct. Methylotrophs, which are microorganisms that can obtain energy for growth by oxidizing one-carbon compounds, such as methanol and methane, are situated between methanotrophs and methanogens. Methanogens can obtain energy for growth by converting a limited number of substrates to methane under anaerobic conditions. Three types of methanogenic pathways are known: CO2 to methane, methanol to methane, and acetate to methane. Methanogens use 2-mercaptoethanesulfonate (CoM; coenzyme M) as the terminal methyl carrier in methanogenesis and have four enzymes for CoM biosynthesis. Coenzyme B-Coenzyme M heterodisulfide reductase (Hdr), requiring for the final reaction steps of methanogenic pathway, is divided into two types: cytoplasmic HdrABC in most methanogens and membrane-bound HdrED in Methanosarcina species. In methanotrophs and methyltrophs methane is oxidized to form formaldehyde, which is at the diverging point for further oxidation to CO2 for energy source and assimilation for biosynthesis. There are three pathways that convert formaldehyde to C2 or C3 compounds: serine pathway, ribulose monophosphate pathway, and xylulose monophosphate pathway. The first two pathways are found in prokaryotes and the third is found in yeast. As a special case of methylotrophs, various amines can be used as carbon sources in trimethylamine metabolism.

## Serine biosynthesis, glycerate-3P => serine (module M00020, partly present)
1. 3-Phospho-D-glycerate => 3-Phosphonooxypyruvate. Reaction R01513.
2. 3-Phosphonooxypyruvate => O-Phospho-L-serine. O-Phospho-L-serine + 2-Oxoglutarate <=> 3-Phosphonooxypyruvate + L-Glutamate (R04173, EC 2.6.1.52). Catalysed by phosphoserine aminotransferase: IT072_14900.
3. O-Phospho-L-serine => L-Serine. O-Phospho-L-serine + H2O <=> L-Serine + Orthophosphate (R00582, EC 3.1.3.3). Catalysed by phosphoserine phosphatase: serB (IT072_11210).

## Further reactions
  2-Phospho-D-glycerate <=> Phosphoenolpyruvate. 2-Phospho-D-glycerate <=> Phosphoenolpyruvate + H2O (R00658, EC 4.2.1.11). Catalysed by enolase 1/2/3: eno (IT072_14025).
  Acetyl phosphate <=> Acetyl-CoA. Acetyl-CoA + Orthophosphate <=> CoA + Acetyl phosphate (R00230, EC 2.3.1.8). Catalysed by phosphate acetyltransferase: pta (IT072_05115).
  Acetate <=> Acetyl-CoA. ATP + Acetate + CoA <=> AMP + Diphosphate + Acetyl-CoA (R00235, EC 6.2.1.1). Catalysed by acetyl-CoA synthetase: acs (IT072_02175), acs (IT072_05240).
  D-Fructose 1,6-bisphosphate => D-Fructose 6-phosphate. D-Fructose 1,6-bisphosphate + H2O <=> D-Fructose 6-phosphate + Orthophosphate (R00762, EC 3.1.3.11). Catalysed by fructose-1,6-bisphosphatase II: glpX (IT072_13365).
